adenosine nucleotides degradation II in Limosilactobacillus reuteri
Subsystem of I49 (AGStecher/OMM12-Resource), a genome-scale metabolic model of Limosilactobacillus reuteri. It holds 28 reactions and 3 genes.

1. Adenosine 5'-monophosphate phosphohydrolase (rxn00132_c0), EC 3.1.3.5
   H2O + AMP => Phosphate + Adenosine  (cytosol)
   Genes: QQR15034_1

2. Adenosine aminohydrolase (rxn01137_c0), EC 3.5.4.4
   H2O + H+ + Adenosine => NH3 + Inosine  (cytosol)

3. inosine:phosphate alpha-D-ribosyltransferase (rxn01358_c0), EC 2.4.2.1
   Phosphate + Inosine <=> Ribose 1-phosphate + HYXN  (cytosol)
   Genes: QQR15475_1

4. Deoxyinosine:orthophosphate ribosyltransferase (rxn01985_c0), EC 2.4.2.2, 2.4.2.4
   Phosphate + Deoxyinosine <=> deoxyribose-1-phosphate + HYXN  (cytosol)
   Genes: QQR15475_1 or QQR15476_1

5. Deoxyguanosine:orthophosphate ribosyltransferase (rxn01446_c0), EC 2.4.2.2, 2.4.2.4
   Phosphate + Deoxyguanosine <=> Guanine + deoxyribose-1-phosphate  (cytosol)
   Genes: QQR15475_1 or QQR15476_1

6. guanosine:phosphate alpha-D-ribosyltransferase (rxn01548_c0), EC 2.4.2.1
   Phosphate + Guanosine <=> Ribose 1-phosphate + Guanine  (cytosol)
   Genes: QQR15475_1

7. Adenosine:phosphate alpha-D-ribosyltransferase (rxn01138_c0), EC 2.4.2.1
   Phosphate + Adenosine <=> Adenine + Ribose 1-phosphate  (cytosol)
   Genes: QQR15475_1

8. Deoxyadenosine:orthophosphate ribosyltransferase (rxn01859_c0), EC 2.4.2.1
   Phosphate + Deoxyadenosine <=> Adenine + deoxyribose-1-phosphate  (cytosol)
   Genes: QQR15475_1

9. deoxyuridine:orthophosphate 2-deoxy-D-ribosyltransferase (rxn01799_c0), EC 2.4.2.2, 2.4.2.4
   Phosphate + Deoxyuridine <=> Uracil + deoxyribose-1-phosphate  (cytosol)
   Genes: QQR15475_1 or QQR15476_1

10. purine-nucleoside:phosphate ribosyltransferase (rxn01684_c0), EC 2.4.2.1
   Phosphate + Nebularine <=> Ribose 1-phosphate + Purine  (cytosol)
   Genes: QQR15475_1

11. Cytidine-5'-monophosphate phosphohydrolase (rxn00363_c0), EC 3.1.3.5
   H2O + CMP => Phosphate + Cytidine  (cytosol)
   Genes: QQR15034_1

12. Uridine 5'-monophosphate phosphohydrolase (rxn00708_c0), EC 3.1.3.5
   H2O + UMP => Phosphate + Uridine  (cytosol)
   Genes: QQR15034_1

13. Inosine 5'-monophosphate phosphohydrolase (rxn00831_c0), EC 3.1.3.5
   H2O + IMP => Phosphate + Inosine  (cytosol)
   Genes: QQR15034_1

14. Guanosine 5'-monophosphate phosphohydrolase (rxn00913_c0), EC 3.1.3.5
   H2O + GMP => Phosphate + Guanosine  (cytosol)
   Genes: QQR15034_1

15. Thymidylate 5'-phosphohydrolase (rxn01145_c0), EC 3.1.3.5
   H2O + dTMP => Phosphate + Thymidine  (cytosol)
   Genes: QQR15034_1

16. 2'-Deoxycytidine 5'-monophosphate phosphohydrolase (rxn01218_c0), EC 3.1.3.5
   H2O + dCMP => Phosphate + Deoxycytidine  (cytosol)
   Genes: QQR15034_1

17. 2'-Deoxyguanosine 5'-monophosphate phosphohydrolase (rxn01445_c0), EC 3.1.3.5
   H2O + dGMP => Phosphate + Deoxyguanosine  (cytosol)
   Genes: QQR15034_1

18. 2'-Deoxyadenosine 5'-monophosphate phosphohydrolase (rxn01507_c0), EC 3.1.3.5
   H2O + dAMP => Phosphate + Deoxyadenosine  (cytosol)
   Genes: QQR15034_1

19. Deoxyadenosine aminohydrolase (rxn01858_c0), EC 3.5.4.4
   H2O + H+ + Deoxyadenosine => NH3 + Deoxyinosine  (cytosol)

20. 2'-Deoxyuridine 5'-monophosphate phosphohydrolase (rxn01521_c0), EC 3.1.3.5
   H2O + dUMP => Phosphate + Deoxyuridine  (cytosol)
   Genes: QQR15034_1

21. Nicotinamide ribonucleotide phosphohydrolase (rxn01670_c0), EC 3.1.3.5
   H2O + Nicotinamide ribonucleotide => Phosphate + N-Ribosylnicotinamide  (cytosol)
   Genes: QQR15034_1

22. N-Ribosylnicotinamide:orthophosphate ribosyltransferase (rxn01646_c0), EC 2.4.2.1
   Phosphate + N-Ribosylnicotinamide => H+ + Ribose 1-phosphate + Nicotinamide  (cytosol)
   Genes: QQR15475_1

23. Xanthosine 5'-phosphate phosphohydrolase (rxn01961_c0), EC 3.1.3.5
   H2O + XMP => Phosphate + Xanthosine  (cytosol)
   Genes: QQR15034_1

24. Xanthosine:orthophosphate ribosyltransferase (rxn01649_c0), EC 2.4.2.1
   Phosphate + Xanthosine => Ribose 1-phosphate + XAN  (cytosol)
   Genes: QQR15475_1

25. Nicotinate D-ribonucleotide phosphohydrolase (rxn02400_c0), EC 3.1.3.5
   H2O + Nicotinate ribonucleotide => Phosphate + Nicotinate D-ribonucleoside  (cytosol)
   Genes: QQR15034_1

26. Nicotinate D-ribonucleoside:orthophosphate ribosyltransferase (rxn01647_c0), EC 2.4.2.1
   Phosphate + Nicotinate D-ribonucleoside => H+ + Ribose 1-phosphate + Niacin  (cytosol)
   Genes: QQR15475_1

27. 5'-ribonucleotide phosphohydrolase (rxn05050_c0), EC 3.1.3.5
   H2O + 5'-Ribonucleotide => Phosphate + H+ + Ribonucleoside  (cytosol)
   Genes: QQR15034_1

28. 5'-nucleotidase (dIMP) (rxn09010_c0), EC 3.1.3.5
   H2O + dIMP => Phosphate + Deoxyinosine  (cytosol)
   Genes: QQR15034_1

Genes: QQR15034_1, QQR15475_1, QQR15476_1